A KEGG organism pathway
Organism: Spiroplasma mirum ATCC 29335 (Prokaryotes > Bacteria > Mycoplasmatota > Spiroplasma)
The steps and any description are KEGG's general ones. This genome's genes are matched to them by orthology.

[Reaction sequence 1]
1. Acetyl-CoA <=> Acetyl phosphate. Acetyl-CoA + Orthophosphate <=> CoA + Acetyl phosphate (R00230, EC 2.3.1.8). Catalysed by phosphate acetyltransferase: SMM_0940.
2. Acetyl phosphate <=> Acetate. ATP + Acetate <=> ADP + Acetyl phosphate (R00315, EC 2.7.2.1). Catalysed by acetate kinase: ackA (SMM_0939).

The pathway described above: Taurine and hypotaurine metabolism - Spiroplasma mirum ATCC 29335
KEGG pathway smir00430
Class: Metabolism > Metabolism of other amino acids

[Modules complete in this genome]
  Phosphate acetyltransferase-acetate kinase pathway, acetyl-CoA => acetate (M00579)
